Escherichia_coli (ChildrenGutMicrobialGEMs): Fatty acid elongation
Organism: Escherichia coli
18 reactions.

1. (S)-3-Hydroxytetradecanoyl-CoA hydro-lyase, EC 4.2.1.17
   (S)-3-Hydroxytetradecanoyl-CoA ⇌ H2O + (2E)-Tetradecenoyl-CoA  (cytosol)

2. Lauroyl-CoA:acetyl-CoA C-acyltransferase, EC 2.3.1.16
   Acetyl-CoA + Lauroyl-CoA ⇌ CoA + 3-Oxotetradecanoyl-CoA  (cytosol)

3. (S)-3-Hydroxytetradecanoyl-CoA:NAD+ oxidoreductase, EC 1.1.1.211
   NAD + (S)-3-Hydroxytetradecanoyl-CoA ⇌ H+ + NADH + 3-Oxotetradecanoyl-CoA  (cytosol)

4. (S)-Hydroxydecanoyl-CoA:NAD+ oxidoreductase, EC 1.1.1.211
   NAD + (S)-Hydroxydecanoyl-CoA ⇌ H+ + NADH + 3-Oxodecanoyl-CoA  (cytosol)

5. Octanoyl-CoA:acetyl-CoA C-acyltransferase, EC 2.3.1.16
   Acetyl-CoA + Octanoyl-CoA ⇌ CoA + 3-Oxodecanoyl-CoA  (cytosol)

6. (S)-Hydroxydecanoyl-CoA hydro-lyase, EC 4.2.1.17
   (S)-Hydroxydecanoyl-CoA ⇌ H2O + (2E)-Decenoyl-CoA  (cytosol)

7. (S)-3-Hydroxydodecanoyl-CoA hydro-lyase, EC 4.2.1.17
   (S)-3-Hydroxydodecanoyl-CoA ⇌ H2O + (2E)-Dodecenoyl-CoA  (cytosol)

8. Hexanoyl-CoA:acetyl-CoA C-acyltransferase, EC 2.3.1.16
   Acetyl-CoA + Hexanoyl-CoA ⇌ CoA + 3-Oxooctanoyl-CoA  (cytosol)

9. (S)-Hydroxyoctanoyl-CoA:NAD+ oxidoreductase, EC 1.1.1.211
   NAD + (S)-Hydroxyoctanoyl-CoA ⇌ H+ + NADH + 3-Oxooctanoyl-CoA  (cytosol)

10. (S)-3-Hydroxyhexadecanoyl-CoA:NAD+ oxidoreductase, EC 1.1.1.211
   NAD + (S)-3-Hydroxyhexadecanoyl-CoA ⇌ H+ + NADH + 3-Oxopalmitoyl-CoA  (cytosol)

11. myristoyl-CoA:acetylCoA C-myristoyltransferase, EC 2.3.1.155
   Acetyl-CoA + Myristoyl-CoA ⇌ CoA + 3-Oxopalmitoyl-CoA  (cytosol)

12. (S)-3-Hydroxydodecanoyl-CoA:NAD+ oxidoreductase, EC 1.1.1.211
   NAD + (S)-3-Hydroxydodecanoyl-CoA ⇌ H+ + NADH + 3-Oxododecanoyl-CoA  (cytosol)

13. Decanoyl-CoA:acetyl-CoA C-acyltransferase, EC 2.3.1.16
   Acetyl-CoA + Decanoyl-CoA ⇌ CoA + 3-Oxododecanoyl-CoA  (cytosol)

14. (S)-Hydroxyhexanoyl-CoA hydro-lyase, EC 4.2.1.-
   (S)-Hydroxyhexanoyl-CoA ⇌ H2O + (2E)-Hexenoyl-CoA  (cytosol)

15. Acetyl-CoA:acetyl-CoA C-acetyltransferase, EC 2.3.1.16
   Acetyl-CoA + Butyryl-CoA ⇌ CoA + 3-Oxohexanoyl-CoA  (cytosol)

16. (S)-Hydroxyhexanoyl-CoA:NAD+ oxidoreductase, EC 1.1.1.211
   NAD + (S)-Hydroxyhexanoyl-CoA ⇌ H+ + NADH + 3-Oxohexanoyl-CoA  (cytosol)

17. (S)-3-Hydroxyhexadecanoyl-CoA hydro-lyase, EC 4.2.1.17
   (S)-3-Hydroxyhexadecanoyl-CoA ⇌ H2O + (2E)-Hexadecenoyl-CoA  (cytosol)

18. (S)-Hydroxyoctanoyl-CoA hydro-lyase, EC 4.2.1.17
   (S)-Hydroxyoctanoyl-CoA ⇌ H2O + (2E)-Octenoyl-CoA  (cytosol)